AGORA2 Escherichia coli 3006: Others
Organism: Escherichia coli 3006
6 reactions and 8 genes.

1. Carnityl-CoA dehydratse, EC 4.2.1.149
   L-Carnitinyl-CoA ⇌ crotonobetainyl-CoA + H2O  (cytosol)
   Genes: WP_001295419.1 or EC3006_RS22675

2. 2,3-dihydroxybenzoate adenylate synthase, EC 2.7.7.58
   2,3-Dihydroxybenzoate + ATP + H+ → (2,3-Dihydroxybenzoyl)adenylate + Diphosphate  (cytosol)
   Genes: EC3006_RS20065

3. Protein arginine iminohydrolase
   L-Arginyl-Protein + H2O + H+ ⇌ Ammonium + Protein L-citrulline  (cytosol)
   Genes: EC3006_RS20415

4. NADPH protein-disulfide oxidoreductase
   NADP+ + Protein dithiol ⇌ H+ + NADPH + Protein disulfide  (cytosol)
   Genes: EC3006_RS01850

5. triphosphoribosyl-dephospho-CoA synthase
   ATP + Dephospho-CoA + H+ ⇌ Adenine + 2-(5-triphosphoribosyl)-3-dephospho-CoA  (cytosol)
   Genes: WP_001295473.1 or EC3006_RS09555

6. Peptide-methionine thioredoxin-disulfide S-oxidoreductase
   H2O + Peptide-L-methionine + Oxidized thioredoxin ⇌ Peptide-L-methionine (R)-S-oxide + Reduced thioredoxin  (cytosol)
   Genes: EC3006_RS13755